# Cardiolipin Biosynthesis CL(18:4(6Z,9Z,12Z,15Z)/18:0/18:4(6Z,9Z,12Z,15Z)/18:0) (SMP0660105)

Organism: Rattus norvegicus
Category: Metabolite Pathway / Metabolic
Propagated by homology from SMP0219521

## Description
Cardiolipin (CL) is an important component of the inner mitochondrial membrane where it constitutes about 20% of the total lipid composition. It is essential for the optimal function of numerous enzymes that are involved in mitochondrial energy metabolism (Wikipedia). Cardiolipin biosynthesis occurs mainly in the mitochondria, but there also exists an alternative synthesis route for CDP-diacylglycerol that takes place in the endoplasmic reticulum. This second route may supplement this pathway. All membrane-localized enzymes are coloured dark green in the image. First, dihydroxyacetone phosphate (or glycerone phosphate) from glycolysis is used by the cytosolic enzyme glycerol-3-phosphate dehydrogenase [NAD(+)] to synthesize sn-glycerol 3-phosphate. Second, the mitochondrial outer membrane enzyme glycerol-3-phosphate acyltransferase esterifies an acyl-group to the sn-1 position of sn-glycerol 3-phosphate to form 1-acyl-sn-glycerol 3-phosphate (lysophosphatidic acid or LPA). Third, the enzyme 1-acyl-sn-glycerol-3-phosphate acyltransferase converts LPA into phosphatidic acid (PA or 1,2-diacyl-sn-glycerol 3-phosphate) by esterifying an acyl-group to the sn-2 position of the glycerol backbone. PA is then transferred to the inner mitochondrial membrane to continue cardiolipin synthesis. Fourth, magnesium-dependent phosphatidate cytidylyltransferase catalyzes the conversion of PA into CDP-diacylglycerol. Fifth, CDP-diacylglycerol--glycerol-3-phosphate 3-phosphatidyltransferase synthesizes phosphatidylglycerophosphate (PGP). Sixth, phosphatidylglycerophosphatase and protein-tyrosine phosphatase dephosphorylates PGP to form phosphatidylglycerol (PG). Last, cardiolipin synthase catalyzes the synthesis of cardiolipin by transferring a phosphatidyl group from a second CDP-diacylglycerol to PG. It requires a divalent metal cation cofactor.

## References
PMID 15057822, PMID 22673903, PMID 15489334, PMID 15632090